Nitrogen cycle - Comamonas terrigena
KEGG pathway ctez01310
Organism: Comamonas terrigena (Prokaryotes > Bacteria > Betaproteobacteria > Comamonas)
Genes are placed on KEGG's reference pathway by orthology. The organism may not use every step.
Only part of this genome's gene assignments is listed here.
Class: Pathway map

## Assimilatory nitrate reduction, nitrate => ammonia (module M00531, complete in this genome)
(1) Nitrate => Nitrite. Nitrite + Acceptor + H2O <=> Nitrate + Reduced acceptor (R00798, EC 1.7.99.-). Catalysed by assimilatory nitrate reductase catalytic subunit: CT3_20790; nitrate reductase (cytochrome): napA (CT3_16700); nitrate reductase (cytochrome), electron transfer subunit: napB (CT3_16710).
(2) Nitrite => Ammonia. Ammonia + 3 NAD+ + 2 H2O <=> Nitrite + 3 NADH + 3 H+ (R00787, EC 1.7.1.4). Catalysed by nitrite reductase [NAD(P)H] small subunit: CT3_20780; nitrite reductase [NAD(P)H] large subunit: CT3_20770. Alternatively: Ammonia + 3 NADP+ + 2 H2O <=> Nitrite + 3 NADPH + 3 H+ (R00789, EC 1.7.1.4). Catalysed by nitrite reductase [NAD(P)H] small subunit: CT3_20780; nitrite reductase [NAD(P)H] large subunit: CT3_20770.

## Denitrification, nitrate => nitrogen (module M00529, partly present)
(1) Nitrate => Nitrite. Reaction R00798 (CT3_20790, napA, napB), as in step 1 of module M00531.
* Alternative to step 1: Nitrate => Nitrite. 2 Ferrocytochrome + Nitrate <=> 2 Ferricytochrome + Nitrite + H2O (R03071, EC 1.9.6.1). Catalysed by nitrate reductase (cytochrome): napA.
(2) Nitrite => Nitric oxide. Nitric oxide + H2O + Ferricytochrome c <=> Nitrite + Ferrocytochrome c + H+ (R00783, EC 1.7.2.1). Catalysed by nitrite reductase (NO-forming): CT3_33230. Alternatively: Nitric oxide + H2O + Oxidized azurin <=> Nitrite + Reduced azurin + H+ (R00785, EC 1.7.2.1). Catalysed by nitrite reductase (NO-forming): CT3_33230.
(3) Nitric oxide => Nitrous oxide. 2 Nitric oxide + 2 Ferrocytochrome c + 2 H+ <=> Nitrous oxide + 2 Ferricytochrome c + H2O (R00294, EC 1.7.2.5). Catalysed by nitric oxide reductase subunit B: norB (CT3_00800).
(4) Nitrous oxide => Nitrogen. Reaction R02804.

## Modules complete in this genome
* Assimilatory nitrate reduction, nitrate => ammonia (M00531)
